One subsystem of Gut microbiome atlas model msp_0522, a genome-scale metabolic model of Anaerotruncus colihominis (metagenomic species pangenome msp_0522): 7 reactions.
The model file names no subsystems; reactions are grouped by the subsystem or pathway that their identifiers have in BiGG, VMH, KEGG or MetaCyc, so a group may be only a fragment of its pathway.

- ATP + Pyridoxal => ADP + Pyridoxal phosphate in the cytosol. ATP:pyridoxal 5'-phosphotransferase (EC 2.7.1.35), no gene assigned.
- NADPH + H+ + Pyridoxal => NADP + Pyridoxol in the cytosol. Pyridoxine:NADP+ 4-oxidoreductase (EC 1.1.1.65), no gene assigned.
- ATP + Pyridoxol => ADP + Pyridoxine phosphate in the cytosol. ATP:pyridoxal 5'-phosphotransferase (EC 2.7.1.35), no gene assigned.
- ATP + PM => ADP + Pyridoxamine phosphate in the cytosol. ATP:pyridoxal 5'-phosphotransferase (EC 2.7.1.35), no gene assigned.
- 2-Oxoglutarate + 4-(Phosphonooxy)-threonine <=> L-Glutamate + 2-Oxo-3-hydroxy-4-phosphobutanoate in the cytosol. O-Phospho-4-hydroxy-L-threonine:2-oxoglutarate aminotransferase (EC 2.6.1.52), no gene assigned.
- H2O + 4-(Phosphonooxy)-threonine => Phosphate + H+ + 4-Hydroxy-L-threonine in the cytosol. O-Phospho-4-hydroxy-L-threonine phospho-lyase (adding water) (EC 4.2.3.1), no gene assigned.
- 1-deoxy-D-xylulose5-phosphate + 3-Amino-2-oxopropyl phosphate => 2 H2O + Phosphate + 2 H+ + Pyridoxine phosphate in the cytosol. pyridoxine 5'-phosphate synthase (EC 2.6.99.2), no gene assigned.

Subsystem: Vitamin B6 metabolism